Pathway: C5-Branched dibasic acid metabolism - Paenibacillus sp. 32O-W
KEGG pathway pow00660
Organism: Paenibacillus sp. 32O-W (Prokaryotes > Bacteria > Bacilli > Paenibacillus)
The steps and any description are KEGG's general ones. This genome's genes are matched to them by orthology.
Class: Metabolism > Carbohydrate metabolism

[Isoleucine biosynthesis, pyruvate => 2-oxobutanoate (module M00535, partly present)]
(1) Pyruvate => (R)-2-Methylmalate. Reaction R07399. No gene is listed for this step.
(2) (R)-2-Methylmalate <=> 2-Methylmaleate. (R)-2-Methylmalate <=> 2-Methylmaleate + H2O (R03896, EC 4.2.1.35). Catalysed by 3-isopropylmalate/(R)-2-methylmalate dehydratase large subunit: IJ21_24310; 3-isopropylmalate/(R)-2-methylmalate dehydratase small subunit: IJ21_24320.
(3) 2-Methylmaleate <=> D-erythro-3-Methylmalate. 2-Methylmaleate + H2O <=> D-erythro-3-Methylmalate (R03898, EC 4.2.1.35). Catalysed by 3-isopropylmalate/(R)-2-methylmalate dehydratase large subunit: IJ21_24310; 3-isopropylmalate/(R)-2-methylmalate dehydratase small subunit: IJ21_24320.
(4) D-erythro-3-Methylmalate <=> 2-Oxobutanoate. 2-Oxobutanoate + CO2 + NADH + H+ <=> D-erythro-3-Methylmalate + NAD+ (R00994, EC 1.1.1.85). Catalysed by 3-isopropylmalate dehydrogenase: IJ21_40130.

[Further reactions]
* Pyruvate => Parapyruvate. Parapyruvate <=> 2 Pyruvate (R00008, EC 4.1.3.17). Catalysed by 4-hydroxy-4-methyl-2-oxoglutarate aldolase: IJ21_28040.
* Pyruvate => (S)-2-Acetolactate. (S)-2-Acetolactate + CO2 <=> 2 Pyruvate (R00226, EC 2.2.1.6). Catalysed by acetolactate synthase I/II/III large subunit: IJ21_29190, IJ21_40170; acetolactate synthase I/III small subunit: IJ21_40160.
* Itaconate <=> Itaconyl-CoA. ATP + Itaconate + CoA <=> ADP + Orthophosphate + Itaconyl-CoA (R02404, EC 6.2.1.5). Catalysed by succinyl-CoA synthetase alpha subunit: IJ21_21380; succinyl-CoA synthetase beta subunit: IJ21_21370.
